CoA synthesis in Escherichia coli P0305260 9
Subsystem of AGORA2 Escherichia coli P0305260 9, a genome-scale metabolic model of Escherichia coli P0305260 9, version 2.01. It holds 12 reactions and 10 genes.

- 3-methyl-2-oxobutanoate + Water + 5,10-Methylenetetrahydrofolate => 2-Dehydropantoate + 5,6,7,8-Tetrahydrofolate in the cytosol. 3-methyl-2-oxobutanoate hydroxymethyltransferase (EC 2.1.2.11), encoded by 1116083.3.122.peg.
- 2-Dehydropantoate + proton + Nicotinamide adenine dinucleotide phosphate - reduced => Nicotinamide adenine dinucleotide phosphate + (R)-Pantoate in the cytosol. 2-dehydropantoate 2-reductase (EC 1.1.1.169), encoded by 1116083.3.464.peg.
- beta-alanine + ATP + (R)-Pantoate => AMP + proton + (R)-Pantothenate + Diphosphate in the cytosol. pantothenate synthase (EC 6.3.2.1), encoded by 1116083.3.121.peg.
- ATP + (R)-Pantothenate => D-4-Phosphopantothenate + ADP + proton in the cytosol. Pantothenate Kinase (EC 2.7.1.33), encoded by 1116083.3.4079_7.peg.
- D-4-Phosphopantothenate + ATP + L-cysteine => N-((R)-4-Phosphopantothenoyl)-L-cysteine + AMP + proton + Diphosphate in the cytosol. Phosphopantothenate-Cysteine Ligase (EC 6.3.2.-, 6.3.2.5), encoded by ECP03052609_RS19510.
- N-((R)-4-Phosphopantothenoyl)-L-cysteine + proton => Carbon dioxide + Pantetheine 4-phosphate in the cytosol. Phosphopantothenoylcysteine Decarboxylase (EC 4.1.1.36), encoded by 1116083.3.3827.peg.
- ATP + proton + Pantetheine 4-phosphate => Dephospho-CoA + Diphosphate in the cytosol. Phosphopantetheine Adenylyltransferase (Ec 2.7.7.3), encoded by 1116083.3.3822_15.peg.
- ATP + Dephospho-CoA => ADP + Coenzyme A + proton in the cytosol. Dephospho Coenzyme A Kinase (EC 2.7.1.24), encoded by 1116083.3.90_12.peg.
- ATP + pantetheine <=> ADP + proton + Pantetheine 4-phosphate in the cytosol. ATP:Pantothenate 4-Phosphotransferase (EC 2.7.1.33), encoded by 1116083.3.4079_7.peg.
- D-4-Phosphopantothenate + CTP + L-cysteine => N-((R)-4-Phosphopantothenoyl)-L-cysteine + CMP + proton + Diphosphate in the cytosol. (R)-4-Phosphopantothenate:L-Cysteine Ligase Ec:6.3.2.5, encoded by 1116083.3.3827.peg.
- apoprotein + Coenzyme A => acyl carrier protein + proton + adenosine 3,5-bismonophosphate(4-) in the cytosol. acyl-carrier protein synthase (EC 2.7.8.7), encoded by ECP03052609_RS13955.
- acyl carrier protein + Water => apoprotein + proton + Pantetheine 4-phosphate in the cytosol. [acyl-carrier-protein] phosphodiesterase (EC 3.1.4.14), encoded by ECP03052609_RS02240.